Biosynthesis of unsaturated fatty acids in Pasteurella multocida 36950
Subsystem of Path2Models BMID000000140744, a genome-scale metabolic model of Pasteurella multocida 36950. It holds 8 reactions and 8 genes.
The model assigns no subsystems; reactions are grouped by the KEGG pathway of their KEGG reaction, so a group may be only a fragment of its pathway. Arrows are two-way because the pipeline did not curate directions.

1. R07765 (MNXR1839_i), EC 1.3.1.93
   H(+) + NADH(2-) + (2E)-Octadecenoyl-[acp] ⇌ Octadecanoyl-[acyl-carrier protein] + NAD(+)  (intracellular)
   Genes: Pmu_11310
   KEGG R07765

2. R07764 (MNXR148_i), EC 4.2.1.134
   H2O + (2E)-Octadecenoyl-[acp] ⇌ 3-Hydroxyoctadecanoyl-[acp]  (intracellular)
   Genes: Pmu_13490
   KEGG R07764

3. R07763 (MNXR192_i), EC 1.1.1.100
   H(+) + 3-Oxostearoyl-[acp] + NADPH ⇌ 3-Hydroxyoctadecanoyl-[acp] + NADP(+)  (intracellular)
   Genes: Pmu_14170
   KEGG R07763

4. R07759 (MNXR60504_i), EC 1.1.1.-, 1.1.1.211, 1.1.1.330
   H(+) + 3-oxooctadecanoyl-CoA(4-) + NADPH ⇌ 3-hydroxyoctadecanoyl-CoA(4-) + NADP(+)  (intracellular)
   Genes: Pmu_14170
   KEGG R07759

5. R07762 (MNXR36453_i), EC 2.3.1.179, 2.3.1.199, 2.3.1.41
   CO(2) + 3-Oxostearoyl-[acp] + holo-[acyl-carrier protein] ⇌ carboxyacetyl-[acyl-carrier protein] + palmitoyl-[acyl-carrier protein]  (intracellular)
   Genes: Pmu_04020
   KEGG R07762

6. Palmitoyl-CoA hydrolase (MNXR1988_i), EC 3.1.2.2, 3.1.2.22
   H2O + palmitoyl-CoA ⇌ H(+) + palmitate + CoA  (intracellular)
   Genes: Pmu_03920 or Pmu_06370 or Pmu_02510 or Pmu_07730
   KEGG R01274

7. Stearoyl-CoA hydrolase (MNXR1990_i), EC 3.1.2.2, 3.1.2.20
   H2O + stearoyl-CoA(4-) ⇌ H(+) + CoA + stearate  (intracellular)
   Genes: Pmu_06370
   KEGG R08174

8. Oleoyl-CoA hydrolase (MNXR1991_i), EC 3.1.2.-, 3.1.2.2, 3.1.2.20
   H2O + oleoyl-CoA(4-) ⇌ H(+) + CoA + oleate  (intracellular)
   Genes: Pmu_06370
   KEGG R08176

Genes: Pmu_11310, Pmu_13490, Pmu_14170, Pmu_04020, Pmu_03920, Pmu_06370, Pmu_02510, Pmu_07730